1392836.0 (lanl/friendlyNets): Glutathione metabolism
Organism: Lachnospiraceae bacterium TWA4
3 reactions and 4 genes.
The model file names no subsystems; reactions are grouped by the subsystem or pathway that their identifiers have in BiGG, VMH, KEGG or MetaCyc, so a group may be only a fragment of its pathway.

1. L-cysteinylglycine dipeptidase (rxn00650_c0), EC 3.4.11.1, 3.4.11.2, 3.4.11.23
   H2O + Cys-Gly <-> Glycine + L-Cysteine  (cytosol)
   Genes: KIR01640.1 or KIR02664.1

2. L-Glutamate:L-cysteine gamma-ligase (ADP-forming) (rxn00646_c0), EC 6.3.2.2
   L-Glutamate + L-Cysteine + ATP -> Phosphate + gamma-Glutamylcysteine + ADP + H+  (cytosol)
   Genes: KIR03473.1

3. Glutathione:hydrogen-peroxide oxidoreductase (rxn00205_c0), EC 1.11.1.9
   2 GSH + H2O2 -> Oxidized glutathione + 2 H2O  (cytosol)
   Genes: KIR01852.1